GSMNTB1_1 (Braden-Griebel/mycogeneexplorer): Reactions with no subsystem (part 2 of 3)
Organism: Mycobacterium tuberculosis H37Rv
832 reactions and 743 genes.

362. R605
   HEXADECANOYL_ACP + AC3PIM2 ⇌ ACP + AC4PIM2  (cytosol)
   Genes: Rv2611c

363. R607
   HEXADECANOYL_ACP + AC1PIM3 ⇌ ACP + AC2PIM3  (cytosol)
   Genes: Rv2611c

364. R608
   HEXADECANOYL_ACP + AC2PIM3 ⇌ ACP + AC3PIM3  (cytosol)
   Genes: Rv2611c

365. R609
   HEXADECANOYL_ACP + AC3PIM3 ⇌ ACP + AC4PIM3  (cytosol)
   Genes: Rv2611c

366. R618
   ACP + MALCOA → COA + MALACP  (cytosol)
   Genes: fabD or fabD2 and acpM

367. R497b
   8 NADPH + ACACP + 4 MALACP → 8 NADP + 4 CO2 + 4 ACP + OCTANOYL_ACP  (cytosol)
   Genes: fas

368. R619
   SMMALONYLCOA + ACP → COA + RMMALONYLACP  (cytosol)
   Genes: fabD or fabD2 and acpM

369. R672
   6 NADPH + OCTADECANOYL_COA + 3 RMMALONYLACP → 6 NADP + 3 CO2 + COA + 2 ACP + MYCOLIPANOIC_ACP  (cytosol)
   Genes: pks3 and pks4

370. R673
   5 NADPH + OCTADECANOYL_COA + 3 RMMALONYLACP → 5 NADP + 3 CO2 + COA + 2 ACP + MYCOLIPENOYL_ACP  (cytosol)
   Genes: pks3 and papA3

371. DAT
   0.69 TRE6P + 1.38 MYCOLIPENOYL_ACP → 1.38 ACP + DIACYLTREHALOSE  (cytosol)

372. R674
   4 NADPH + OCTADECANOYL_COA + 3 RMMALONYLACP → 4 NADP + 3 CO2 + COA + 2 ACP + MYCOLIPDIENOYL_ACP  (cytosol)
   Genes: pks3 and mmpL10

373. R427b
   OCTANOYL_ACP → ACP + APO_LIPO  (cytosol)
   Genes: lipB

374. R427c
   2 H2S + 2 SAM + APO_LIPO → LIPO + 2 MET + 2 DA  (cytosol)
   Genes: lipA

375. R345
   DA → NH3 + DIN  (cytosol)
   Genes: add

376. R498
   12 NADPH + ACACP + 6 MALACP → 12 NADP + 6 CO2 + 6 ACP + TETRADECANOYL_ACP  (cytosol)
   Genes: fas

377. R499
   14 NADPH + ACACP + 7 MALACP → 14 NADP + 7 CO2 + 7 ACP + HEXADECANOYL_ACP  (cytosol)
   Genes: fas

378. R594
   GL3P + HEXADECANOYL_ACP → ACP + A160GL3P  (cytosol)
   Genes: plsB2

379. R595
   A160GL3P + TUBERCULOSTEROYL_ACP → ACP + PA_TBA  (cytosol)
   Genes: plsC or Rv2182c

380. R596
   CTP + PA_TBA → PPi + CDPDAG_TBA  (cytosol)
   Genes: cdsA

381. R597
   MI + CDPDAG_TBA → CMP + PI_TBA  (cytosol)
   Genes: pgsA1

382. R598
   GDPMAN + PI_TBA → GDP + AC1PIM1  (cytosol)
   Genes: pimA

383. R602
   GDPMAN + AC1PIM1 → GDP + AC1PIM2  (cytosol)
   Genes: mgtA

384. R606
   GDPMAN + AC1PIM2 → GDP + AC1PIM3  (cytosol)

385. R649
   2 NADPH + SMMALONYLCOA + HEXADECANOYL_ACP → 2 NADP + CO2 + COA + TUBERCULOSTEROYL_ACP  (cytosol)
   Genes: mas

386. R500
   13 NADPH + ACACP + 7 MALACP → 13 NADP + 7 CO2 + 7 ACP + 9_HEXADECENOYL_ACP  (cytosol)
   Genes: fas

387. R501
   16 NADPH + ACACP + 8 MALACP → 16 NADP + 8 CO2 + 8 ACP + OCTADECANOYL_ACP  (cytosol)
   Genes: fas

388. R502
   15 NADPH + ACACP + 8 MALACP → 15 NADP + 8 CO2 + 8 ACP + 9_OCTADECENOYL_ACP  (cytosol)
   Genes: fas

389. R503
   18 NADPH + ACACP + 9 MALACP → 18 NADP + 9 CO2 + 9 ACP + EICOSANOYL_ACP  (cytosol)
   Genes: fas

390. R644
   0.25 EICOSANOYL_ACP + 0.25 DOCOSANOYL_ACP + 0.25 TETRACOSANOYL_ACP + 0.25 OCTACOSANOYL_ACP + MAS → ACP + ACYL_MAS  (cytosol)
   Genes: fadD28

391. R645
   8 NADPH + 4 SMMALONYLCOA + ACYL_MAS → 8 NADP + 4 CO2 + 4 COA + MYCOCEROSOYL_MAS  (cytosol)
   Genes: mas

392. R654
   2 MYCOCEROSOYL_MAS + PTC → 2 MAS + DIM_CYTO  (cytosol)
   Genes: papA5

393. DIM
   0.436 DIM_CYTO → DIM  (cytosol)
   Genes: mmpL7 and drrA and drrB and drrC

394. R646
   HEXADECANOYL_COA + MAS → COA + HEXADECANOYL_MAS  (cytosol)
   Genes: mas

395. R647
   12 NADPH + 6 SMMALONYLCOA + HEXADECANOYL_MAS → 12 NADP + 6 CO2 + 5 COA + MAS + PTHIOCERANOYL_COA  (cytosol)
   Genes: pks2

396. R648
   15 NADPH + 8 SMMALONYLCOA + HEXADECANOYL_MAS → 15 NADP + 8 CO2 + 7 COA + MAS + HYDROXYPHTHIOCERANOYL_COA  (cytosol)
   Genes: pks2

397. R659
   2 MYCOCEROSOYL_MAS + PPTC → 2 MAS + PHDIM_CYTO  (cytosol)
   Genes: papA5

398. R660
   PHDIM_CYTO → PHDIM  (cytosol)
   Genes: mmpL7 and drrA and drrB and drrC

399. R504
   20 NADPH + ACACP + 10 MALACP → 20 NADP + 10 CO2 + 10 ACP + DOCOSANOYL_ACP  (cytosol)
   Genes: fas

400. R505
   22 NADPH + ACACP + 11 MALACP → 22 NADP + 11 CO2 + 11 ACP + TETRACOSANOYL_ACP  (cytosol)
   Genes: fas

401. R506
   24 NADPH + ACACP + 12 MALACP → 24 NADP + 12 CO2 + 12 ACP + HEXACOSANOYL_ACP  (cytosol)
   Genes: fas

402. R507
   26 NADPH + ACACP + 13 MALACP → 26 NADP + 13 CO2 + 13 ACP + OCTACOSANOYL_ACP  (cytosol)
   Genes: fas

403. R535
   2 NADPH + MALACP + PENTADECANOYL_ACP → 2 NADP + CO2 + ACP + HEPTADECANOYL_ACP  (cytosol)
   Genes: fas

404. R536
   2 NADPH + MALACP + HEPTADECANOYL_ACP → 2 NADP + CO2 + ACP + NONADECANOYL_ACP  (cytosol)
   Genes: fas

405. R620
   MALACP + EICOSANOYL_COA → CO2 + COA + BETA_KETO_C22_ACYL_ACP  (cytosol)
   Genes: fabH

406. R621
   NADPH + BETA_KETO_C22_ACYL_ACP → NADP + D_3_HYDROXY_C22_ACYL_ACP  (cytosol)
   Genes: fabG1 or fabG2 or fabG3 or fabG4 or Rv2766c

407. R622
   D_3_HYDROXY_C22_ACYL_ACP → TRANS_DELTA_2_ENOYL_C22_ACYL_ACP  (cytosol)
   Genes: hadA and hadB or hadB and hadC

408. R623
   TRANS_DELTA_2_ENOYL_C22_ACYL_ACP → CIS_DELTA_3_ENOYL_C22_ACYL_ACP  (cytosol)
   Genes: echA10 or echA11

409. R624
   10 NADPH + 5 MALACP + CIS_DELTA_3_ENOYL_C22_ACYL_ACP → 10 NADP + 5 CO2 + 5 ACP + CIS_DELTA_13_ENOYL_C32_ACYL_ACP  (cytosol)
   Genes: kasA or kasB and fabG1 or fabG2 or fabG3 or fabG4 or Rv2766c and fcoT or htdZ and inhA

410. R625
   NADPH + MALACP + CIS_DELTA_13_ENOYL_C32_ACYL_ACP → NADP + CO2 + ACP + CIS_DELTA_2_3_44_15_ENOYL_C34_ACYL_ACP  (cytosol)
   Genes: kasA or kasB and fabG1 or fabG2 or fabG3 or fabG4 or Rv2766c and fcoT or htdZ and echA10 or echA11

411. R626
   16 NADPH + 8 MALACP + CIS_DELTA_2_3_44_15_ENOYL_C34_ACYL_ACP → 16 NADP + 8 CO2 + 8 ACP + CIS_DELTA_2_19_44_31_ENOYL_C50_ACYL_ACP  (cytosol)
   Genes: kasA or kasB and fabG1 or fabG2 or fabG3 or fabG4 or Rv2766c and fcoT or htdZ and inhA

412. R627
   2 NADP + 2 SAM + CIS_DELTA_2_19_44_31_ENOYL_C50_ACYL_ACP → 2 NADPH + 2 SAH + CYCLOPROPYL_MEROACYL_ACP  (cytosol)
   Genes: mmaA3 and cmaA2

413. R637
   ATP + 0.8 CYCLOPROPYL_MEROACYL_ACP + 0.05 CIS_METHOXY_MEROACYL_ACP + 0.05 CIS_KETO_MEROACYL_ACP + 0.05 TRANS_METHOXY_MEROACYL_ACP + 0.05 TRANS_KETO_MEROACYL_ACP → PI + ACP + MEROACYL_AMP  (cytosol)
   Genes: fadD32

414. R638
   HEXACOSANOYL_COA_CO2 + MEROACYL_AMP → CO2 + COA + AMP + C78_3_OXY_MYCOLATE_ENZ  (cytosol)
   Genes: pks13

415. R639
   NADPH + C78_3_OXY_MYCOLATE_ENZ → C78MYCOLATE_ENZ  (cytosol)

416. R640
   PPM + C78MYCOLATE_ENZ → C78MYCOLATE_PP  (cytosol)
   Genes: Rv3802c

417. R641
   TRE6P + C78MYCOLATE_PP → PPM + TREHALOSEMONOMYCOLATE[P]  (cytosol)
   Genes: Rv1288 or Rv0519c or Rv0774c

418. LM
   3.6 PPM + 0.2 AC3PIM2 → 3.6 DPP + LM  (cytosol)

419. R642
   TREHALOSEMONOMYCOLATE[P] → PI + TREHALOSEMONOMYCOLATE_40_CY_41  (cytosol)
   Genes: Rv3400 or otsB1

420. TDM
   0.522 TREHALOSEMONOMYCOLATE_40_CY_41 → 0.522 TRE + TREHALOSEDIMYCOLATE  (cytosol)
   Genes: fbpA and fbpB and fbpC

421. TMM
   0.48 ATP + 0.48 TREHALOSEMONOMYCOLATE_40_CY_41 → 0.48 ADP + 0.48 PI + TREHALOSEMONOMYCOLATE  (cytosol)
   Genes: Rv1273c and Rv1272c or irtA and irtB or Rv0194 or bacA or Rv1747 or Rv1687c and Rv1686c

422. R628
   16 NADPH + 8 MALACP + CIS_DELTA_3_ENOYL_C22_ACYL_ACP → 16 NADP + 8 CO2 + 8 ACP + CIS_DELTA_19_ENOYL_C38_ACYL_ACP  (cytosol)
   Genes: kasA or kasB and fabG1 or fabG2 or fabG3 or fabG4 or Rv2766c and fcoT or htdZ and inhA

423. R629
   NADPH + MALACP + CIS_DELTA_19_ENOYL_C38_ACYL_ACP → NADP + CO2 + ACP + CIS_DELTA_2_3_44_21_ENOYL_C40_ACYL_ACP  (cytosol)
   Genes: kasA or kasB and fabG1 or fabG2 or fabG3 or fabG4 or Rv2766c and fcoT or htdZ and echA10 or echA11

424. R630
   16 NADPH + 8 MALACP + CIS_DELTA_2_3_44_21_ENOYL_C40_ACYL_ACP → 16 NADP + 8 CO2 + 8 ACP + CIS_DELTA_2_19_44_37_ENOYL_C56_ACYL_ACP  (cytosol)
   Genes: kasA or kasB and fabG1 or fabG2 or fabG3 or fabG4 or Rv2766c and fcoT or htdZ and inhA

425. R631
   SAM + CIS_DELTA_2_19_44_37_ENOYL_C56_ACYL_ACP → SAH + CIS_DELTA_37_ENOYL_METHY_HYDROXY_C56_ACYL_ACP  (cytosol)
   Genes: mmaA4

426. R632
   2 NADP + 2 SAM + CIS_DELTA_37_ENOYL_METHY_HYDROXY_C56_ACYL_ACP → 2 NADPH + 2 SAH + CIS_METHOXY_MEROACYL_ACP  (cytosol)
   Genes: mmaA3 and mmaA2

427. R633
   2 NADP + SAM + CIS_DELTA_37_ENOYL_METHY_HYDROXY_C56_ACYL_ACP → 2 NADPH + SAH + CIS_KETO_MEROACYL_ACP  (cytosol)
   Genes: mmaA2

428. R634
   NADP + SAM + CIS_DELTA_37_ENOYL_METHY_HYDROXY_C56_ACYL_ACP → NADPH + SAH + CIS_DELTA_37_ENOYL_DIMETHY_HYDROXY_C56_ACYL_ACP  (cytosol)
   Genes: mmaA1

429. R635
   2 NADP + 2 SAM + CIS_DELTA_37_ENOYL_DIMETHY_HYDROXY_C56_ACYL_ACP → 2 NADPH + 2 SAH + TRANS_METHOXY_MEROACYL_ACP  (cytosol)
   Genes: mmaA3 and cmaA2

430. R636
   2 NADP + SAM + CIS_DELTA_37_ENOYL_DIMETHY_HYDROXY_C56_ACYL_ACP → 2 NADPH + SAH + TRANS_KETO_MEROACYL_ACP  (cytosol)
   Genes: cmaA2

431. R577
   NAD + COA + FAD + PENTADECANOYL_COA → NADH + ACCOA + FADH2 + TRIDECANOYL_COA  (cytosol)
   Genes: fadE1 or fadE2 or Rv0215c or fadE4 or fadE5 or fadE6 or fadE7 or fadE9 or fadE10 or fadE12 or fadE13 or mbtN or fadE15 or fadE16 or fadE18 or fadE17 or fadE20 or fadE21 or fadE22 or fadE24 or fadE23 or fadE25 or fadE26 or fadE27 or fadE29 or fadE28 or fadE30 or fadE31 or fadE32 or fadE33 or fadE34 or fadE36 or fadE35 or fadE8 or fadE19 and echA1 or echA2 or echA3 or echA4 or echA5 or echA7 or echA8 or echA9 or echA11 or echA10 or echA12 or echA13 or echA14 or echA15 or echA16 or echA17 or echA19 or echA20 or echA21 or echA6 and fadB2 or fadB3 or fadB5 or fadB4 and fadA2 or fadA3 or fadA5 or fadA6 or fadA4 or Rv0859

432. R483
   ACCOA + CYS_NG_INS → COA + MYCOTHIOL  (cytosol)
   Genes: mshD

433. R484
   MYCOTHIOL + ELECTROPHILE[X] → H2X + MYCOTHIOL_S_CONJUGATE  (cytosol)

434. R484b
   MYCOTHIOL_S_CONJUGATE → 0.999 NG_INS + N_ACETYL_S_CONJUGATE  (cytosol)
   Genes: mca

435. R482
   ATP + CYS + NG_INS → PPi + AMP + CYS_NG_INS  (cytosol)
   Genes: mshC

436. R491
   ACCOA + MBT_HOLO + MALCOA → 2 COA + MBTCD_HBA  (cytosol)
   Genes: mbtC and mbtD

437. R492
   MBTA_SAL + MBTB_SER + MBTE_LYS + MBTF_LYS + MBTCD_HBA → 5 MBT_HOLO + MBT  (cytosol)

438. R493
   2 NADPH + 2 ACCOA + MBT → 2 NADP + 2 COA + MBTSEC  (cytosol)

439. R923
   ATP + 0.001 MBTSEC + 0.001 MBTWALL → ADP + PI + FE3  (cytosol) Closed in the default model.

440. R124
   NADPH + FE3 ⇌ NADP + FE2  (cytosol)
   Genes: fprA

441. R411
   FE2 + CYS → FERO + ALA  (cytosol)
   Genes: iscS or csd

442. R246
   NADH + PYR + NH3 ⇌ NAD + ALA  (cytosol)
   Genes: ald

443. R698
   ALA ⇌ DALA  (cytosol)
   Genes: alr

444. R699
   ATP + 2 DALA → ADP + PI + ALAALA  (cytosol)
   Genes: ddlA

445. R723
   ATP + ALA + 0.3 UDPNAM + 0.7 UDPNGM ⇌ ADP + PI + UDP_91_NAM_58_NGM_93_ALA  (cytosol)
   Genes: murC

446. R494
   18 NADPH + 9 ACCOA + MBT → 18 NADP + 9 COA + MBTWALL  (cytosol)

447. R487
   ATP + SAL + MBT_HOLO → PPi + AMP + MBTA_SAL  (cytosol)
   Genes: mbtA

448. R488
   ATP + SER + MBT_HOLO → PPi + AMP + MBTB_SER  (cytosol)
   Genes: mbtB

449. R489
   ATP + LYS + MBT_HOLO → PPi + AMP + MBTE_LYS  (cytosol)
   Genes: mbtE

450. R490
   ATP + LYS + MBT_HOLO → PPi + AMP + MBTF_LYS  (cytosol)
   Genes: mbtE

451. R495
   ACCOA + BIOTIN_CO2 → 0.999 BIOT + MALCOA  (cytosol)
   Genes: accD3 or accD1 or accD2 or accD3 or accD4 or accD5 or accD6

452. R615
   20 NADPH + 5 SMMALONYLCOA + 5 MALCOA + HEXANOYL_COA → 20 NADP + 10 CO2 + 11 COA + PENTA_METHYL_TRICONTANOYL  (cytosol)
   Genes: pks12

453. R616
   COA + PENTA_METHYL_TRICONTANOYL → PENTA_METHYL_TRICONTANOYL_COA  (cytosol)
   Genes: pks12

454. R617
   ATP + PENTA_METHYL_TRICONTANOYL_COA → ADP + PHOSPHO_PENTA_METHYL_TRICONTANOYL_COA  (cytosol)

455. MPD
   1.01 GDPMAN + 1.01 PHOSPHO_PENTA_METHYL_TRICONTANOYL_COA → 1.01 GDP + 1.01 COA + MPD  (cytosol)

456. R651
   ATP + 5 NADPH + 2 SMMALONYLCOA + 3 MALCOA + DOCOSANOYL_COA → 5 NADP + PPi + 5 CO2 + AMP + PHTHIODIOLONE[A]  (cytosol)
   Genes: ppsA and ppsB and ppsC and ppsD and ppsE

457. R652
   NADPH + PHTHIODIOLONE[A] → NADP + PTT  (cytosol)
   Genes: Rv2951c

458. R653
   SAM + PTT → SAH + PTC  (cytosol)
   Genes: Rv2952

459. R656
   2 SMMALONYLCOA + 3 MALCOA + PHPAA_COA → 5 CO2 + 5 COA + PHENOLPHTHIODIOLONE[A]  (cytosol)
   Genes: ppsA and ppsB and ppsC and ppsD and ppsE and fadD26 and fadD28 and pks7

460. R657
   NADPH + PHENOLPHTHIODIOLONE[A] → NADP + PPTT  (cytosol)
   Genes: Rv2951c

461. R658
   SAM + PPTT → SAH + PPTC  (cytosol)
   Genes: Rv2952

462. R716
   ACCOA + GA1P ⇌ COA + NAGA1P  (cytosol)

463. R717
   UTP + NAGA1P → PPi + UDPNAG  (cytosol)
   Genes: glmU

464. R480
   IP + UDPNAG → PI + UDP + NAG_INS  (cytosol)
   Genes: mshA

465. R481
   NAG_INS → AC + NG_INS  (cytosol)
   Genes: mshB

466. R718
   PEP + UDPNAG ⇌ UDPNAGPEE  (cytosol)
   Genes: murA

467. R719
   NADPH + UDPNAGPEE → NADP + UDPNAM  (cytosol)
   Genes: murB

468. R722
   NADPH + UDPNAM → NADP + UDPNGM  (cytosol)
   Genes: Rv3818

469. R578
   NAD + COA + FAD + TRIDECANOYL_COA → NADH + ACCOA + FADH2 + UNDECANOYL_COA  (cytosol)
   Genes: fadE1 or fadE2 or Rv0215c or fadE4 or fadE5 or fadE6 or fadE7 or fadE9 or fadE10 or fadE12 or fadE13 or mbtN or fadE15 or fadE16 or fadE18 or fadE17 or fadE20 or fadE21 or fadE22 or fadE24 or fadE23 or fadE25 or fadE26 or fadE27 or fadE29 or fadE28 or fadE30 or fadE31 or fadE32 or fadE33 or fadE34 or fadE36 or fadE35 or fadE8 or fadE19 and echA1 or echA2 or echA3 or echA4 or echA5 or echA7 or echA8 or echA9 or echA11 or echA10 or echA12 or echA13 or echA14 or echA15 or echA16 or echA17 or echA19 or echA20 or echA21 or echA6 and fadB2 or fadB3 or fadB5 or fadB4 and fadA2 or fadA3 or fadA5 or fadA6 or fadA4 or Rv0859

470. R579
   NAD + COA + FAD + UNDECANOYL_COA → NADH + ACCOA + FADH2 + NONANOYL_COA  (cytosol)
   Genes: fadE1 or fadE2 or Rv0215c or fadE4 or fadE5 or fadE6 or fadE7 or fadE9 or fadE10 or fadE12 or fadE13 or mbtN or fadE15 or fadE16 or fadE18 or fadE17 or fadE20 or fadE21 or fadE22 or fadE24 or fadE23 or fadE25 or fadE26 or fadE27 or fadE29 or fadE28 or fadE30 or fadE31 or fadE32 or fadE33 or fadE34 or fadE36 or fadE35 or fadE8 or fadE19 and echA1 or echA2 or echA3 or echA4 or echA5 or echA7 or echA8 or echA9 or echA11 or echA10 or echA12 or echA13 or echA14 or echA15 or echA16 or echA17 or echA19 or echA20 or echA21 or echA6 and fadB2 or fadB3 or fadB5 or fadB4 and fadA2 or fadA3 or fadA5 or fadA6 or fadA4 or Rv0859

471. R580
   NAD + COA + FAD + NONANOYL_COA → NADH + ACCOA + FADH2 + HEPTANOYL_COA  (cytosol)
   Genes: fadE1 or fadE2 or Rv0215c or fadE4 or fadE5 or fadE6 or fadE7 or fadE9 or fadE10 or fadE12 or fadE13 or mbtN or fadE15 or fadE16 or fadE18 or fadE17 or fadE20 or fadE21 or fadE22 or fadE24 or fadE23 or fadE25 or fadE26 or fadE27 or fadE29 or fadE28 or fadE30 or fadE31 or fadE32 or fadE33 or fadE34 or fadE36 or fadE35 or fadE8 or fadE19 and echA1 or echA2 or echA3 or echA4 or echA5 or echA7 or echA8 or echA9 or echA11 or echA10 or echA12 or echA13 or echA14 or echA15 or echA16 or echA17 or echA19 or echA20 or echA21 or echA6 and fadB2 or fadB3 or fadB5 or fadB4 and fadA2 or fadA3 or fadA5 or fadA6 or fadA4 or Rv0859

472. R581
   NAD + COA + FAD + HEPTANOYL_COA → NADH + ACCOA + FADH2 + PENTANOYL_COA  (cytosol)
   Genes: fadE1 or fadE2 or Rv0215c or fadE4 or fadE5 or fadE6 or fadE7 or fadE9 or fadE10 or fadE12 or fadE13 or mbtN or fadE15 or fadE16 or fadE18 or fadE17 or fadE20 or fadE21 or fadE22 or fadE24 or fadE23 or fadE25 or fadE26 or fadE27 or fadE29 or fadE28 or fadE30 or fadE31 or fadE32 or fadE33 or fadE34 or fadE36 or fadE35 or fadE8 or fadE19 and echA1 or echA2 or echA3 or echA4 or echA5 or echA7 or echA8 or echA9 or echA11 or echA10 or echA12 or echA13 or echA14 or echA15 or echA16 or echA17 or echA19 or echA20 or echA21 or echA6 and fadB2 or fadB3 or fadB5 or fadB4 and fadA2 or fadA3 or fadA5 or fadA6 or fadA4 or Rv0859

473. R582
   NAD + COA + FAD + PENTANOYL_COA → NADH + ACCOA + PROPIONYLCOA + FADH2  (cytosol)
   Genes: fadE1 or fadE2 or Rv0215c or fadE4 or fadE5 or fadE6 or fadE7 or fadE9 or fadE10 or fadE12 or fadE13 or mbtN or fadE15 or fadE16 or fadE18 or fadE17 or fadE20 or fadE21 or fadE22 or fadE24 or fadE23 or fadE25 or fadE26 or fadE27 or fadE29 or fadE28 or fadE30 or fadE31 or fadE32 or fadE33 or fadE34 or fadE36 or fadE35 or fadE8 or fadE19 and echA1 or echA2 or echA3 or echA4 or echA5 or echA7 or echA8 or echA9 or echA11 or echA10 or echA12 or echA13 or echA14 or echA15 or echA16 or echA17 or echA19 or echA20 or echA21 or echA6 and fadB2 or fadB3 or fadB5 or fadB4 and fadA2 or fadA3 or fadA5 or fadA6 or fadA4 or Rv0859

474. R576
   NAD + COA + FAD + HEPTADECANOYL_COA → NADH + ACCOA + FADH2 + PENTADECANOYL_COA  (cytosol)
   Genes: fadE1 or fadE2 or Rv0215c or fadE4 or fadE5 or fadE6 or fadE7 or fadE9 or fadE10 or fadE12 or fadE13 or mbtN or fadE15 or fadE16 or fadE18 or fadE17 or fadE20 or fadE21 or fadE22 or fadE24 or fadE23 or fadE25 or fadE26 or fadE27 or fadE29 or fadE28 or fadE30 or fadE31 or fadE32 or fadE33 or fadE34 or fadE36 or fadE35 or fadE8 or fadE19 and echA1 or echA2 or echA3 or echA4 or echA5 or echA7 or echA8 or echA9 or echA11 or echA10 or echA12 or echA13 or echA14 or echA15 or echA16 or echA17 or echA19 or echA20 or echA21 or echA6 and fadB2 or fadB3 or fadB5 or fadB4 and fadA2 or fadA3 or fadA5 or fadA6 or fadA4 or Rv0859

475. R575
   NAD + COA + FAD + NONADECANOYL_COA → NADH + ACCOA + FADH2 + HEPTADECANOYL_COA  (cytosol)
   Genes: fadE1 or fadE2 or Rv0215c or fadE4 or fadE5 or fadE6 or fadE7 or fadE9 or fadE10 or fadE12 or fadE13 or mbtN or fadE15 or fadE16 or fadE18 or fadE17 or fadE20 or fadE21 or fadE22 or fadE24 or fadE23 or fadE25 or fadE26 or fadE27 or fadE29 or fadE28 or fadE30 or fadE31 or fadE32 or fadE33 or fadE34 or fadE36 or fadE35 or fadE8 or fadE19 and echA1 or echA2 or echA3 or echA4 or echA5 or echA7 or echA8 or echA9 or echA11 or echA10 or echA12 or echA13 or echA14 or echA15 or echA16 or echA17 or echA19 or echA20 or echA21 or echA6 and fadB2 or fadB3 or fadB5 or fadB4 and fadA2 or fadA3 or fadA5 or fadA6 or fadA4 or Rv0859

476. R552
   NAD + COA + FAD + OCTACOSANOYL_COA → NADH + ACCOA + FADH2 + HEXACOSANOYL_COA  (cytosol)
   Genes: fadE1 or fadE2 or Rv0215c or fadE4 or fadE5 or fadE6 or fadE7 or fadE9 or fadE10 or fadE12 or fadE13 or mbtN or fadE15 or fadE16 or fadE18 or fadE17 or fadE20 or fadE21 or fadE22 or fadE24 or fadE23 or fadE25 or fadE26 or fadE27 or fadE29 or fadE28 or fadE30 or fadE31 or fadE32 or fadE33 or fadE34 or fadE36 or fadE35 or fadE8 or fadE19 and echA1 or echA2 or echA3 or echA4 or echA5 or echA7 or echA8 or echA9 or echA11 or echA10 or echA12 or echA13 or echA14 or echA15 or echA16 or echA17 or echA19 or echA20 or echA21 or echA6 and fadB2 or fadB3 or fadB5 or fadB4 and fadA2 or fadA3 or fadA5 or fadA6 or fadA4 or Rv0859

477. R508
   BIOTIN_CO2 + HEXACOSANOYL_COA → BIOT + HEXACOSANOYL_COA_CO2  (cytosol)
   Genes: accD5 and accD4 and accA3

478. R553
   NAD + COA + FAD + HEXACOSANOYL_COA → NADH + ACCOA + FADH2 + TETRACOSANOYL_COA  (cytosol)
   Genes: fadE1 or fadE2 or Rv0215c or fadE4 or fadE5 or fadE6 or fadE7 or fadE9 or fadE10 or fadE12 or fadE13 or mbtN or fadE15 or fadE16 or fadE18 or fadE17 or fadE20 or fadE21 or fadE22 or fadE24 or fadE23 or fadE25 or fadE26 or fadE27 or fadE29 or fadE28 or fadE30 or fadE31 or fadE32 or fadE33 or fadE34 or fadE36 or fadE35 or fadE8 or fadE19 and echA1 or echA2 or echA3 or echA4 or echA5 or echA7 or echA8 or echA9 or echA11 or echA10 or echA12 or echA13 or echA14 or echA15 or echA16 or echA17 or echA19 or echA20 or echA21 or echA6 and fadB2 or fadB3 or fadB5 or fadB4 and fadA2 or fadA3 or fadA5 or fadA6 or fadA4 or Rv0859

479. R554
   NAD + COA + FAD + TETRACOSANOYL_COA → NADH + ACCOA + FADH2 + DOCOSANOYL_COA  (cytosol)
   Genes: fadE1 or fadE2 or Rv0215c or fadE4 or fadE5 or fadE6 or fadE7 or fadE9 or fadE10 or fadE12 or fadE13 or mbtN or fadE15 or fadE16 or fadE18 or fadE17 or fadE20 or fadE21 or fadE22 or fadE24 or fadE23 or fadE25 or fadE26 or fadE27 or fadE29 or fadE28 or fadE30 or fadE31 or fadE32 or fadE33 or fadE34 or fadE36 or fadE35 or fadE8 or fadE19 and echA1 or echA2 or echA3 or echA4 or echA5 or echA7 or echA8 or echA9 or echA11 or echA10 or echA12 or echA13 or echA14 or echA15 or echA16 or echA17 or echA19 or echA20 or echA21 or echA6 and fadB2 or fadB3 or fadB5 or fadB4 and fadA2 or fadA3 or fadA5 or fadA6 or fadA4 or Rv0859

480. R555
   NAD + COA + FAD + DOCOSANOYL_COA → NADH + ACCOA + FADH2 + EICOSANOYL_COA  (cytosol)
   Genes: fadE1 or fadE2 or Rv0215c or fadE4 or fadE5 or fadE6 or fadE7 or fadE9 or fadE10 or fadE12 or fadE13 or mbtN or fadE15 or fadE16 or fadE18 or fadE17 or fadE20 or fadE21 or fadE22 or fadE24 or fadE23 or fadE25 or fadE26 or fadE27 or fadE29 or fadE28 or fadE30 or fadE31 or fadE32 or fadE33 or fadE34 or fadE36 or fadE35 or fadE8 or fadE19 and echA1 or echA2 or echA3 or echA4 or echA5 or echA7 or echA8 or echA9 or echA11 or echA10 or echA12 or echA13 or echA14 or echA15 or echA16 or echA17 or echA19 or echA20 or echA21 or echA6 and fadB2 or fadB3 or fadB5 or fadB4 and fadA2 or fadA3 or fadA5 or fadA6 or fadA4 or Rv0859

481. R556
   NAD + COA + FAD + EICOSANOYL_COA → NADH + ACCOA + FADH2 + OCTADECANOYL_COA  (cytosol)
   Genes: fadE1 or fadE2 or Rv0215c or fadE4 or fadE5 or fadE6 or fadE7 or fadE9 or fadE10 or fadE12 or fadE13 or mbtN or fadE15 or fadE16 or fadE18 or fadE17 or fadE20 or fadE21 or fadE22 or fadE24 or fadE23 or fadE25 or fadE26 or fadE27 or fadE29 or fadE28 or fadE30 or fadE31 or fadE32 or fadE33 or fadE34 or fadE36 or fadE35 or fadE8 or fadE19 and echA1 or echA2 or echA3 or echA4 or echA5 or echA7 or echA8 or echA9 or echA11 or echA10 or echA12 or echA13 or echA14 or echA15 or echA16 or echA17 or echA19 or echA20 or echA21 or echA6 and fadB2 or fadB3 or fadB5 or fadB4 and fadA2 or fadA3 or fadA5 or fadA6 or fadA4 or Rv0859

482. R557
   NAD + COA + FAD + OCTADECANOYL_COA → NADH + ACCOA + FADH2 + HEXADECANOYL_COA  (cytosol)
   Genes: fadE1 or fadE2 or Rv0215c or fadE4 or fadE5 or fadE6 or fadE7 or fadE9 or fadE10 or fadE12 or fadE13 or mbtN or fadE15 or fadE16 or fadE18 or fadE17 or fadE20 or fadE21 or fadE22 or fadE24 or fadE23 or fadE25 or fadE26 or fadE27 or fadE29 or fadE28 or fadE30 or fadE31 or fadE32 or fadE33 or fadE34 or fadE36 or fadE35 or fadE8 or fadE19 and echA1 or echA2 or echA3 or echA4 or echA5 or echA7 or echA8 or echA9 or echA11 or echA10 or echA12 or echA13 or echA14 or echA15 or echA16 or echA17 or echA19 or echA20 or echA21 or echA6 and fadB2 or fadB3 or fadB5 or fadB4 and fadA2 or fadA3 or fadA5 or fadA6 or fadA4 or Rv0859

483. R558
   NAD + COA + FAD + HEXADECANOYL_COA → NADH + ACCOA + FADH2 + TETRADECANOYL_COA  (cytosol)
   Genes: fadE1 or fadE2 or Rv0215c or fadE4 or fadE5 or fadE6 or fadE7 or fadE9 or fadE10 or fadE12 or fadE13 or mbtN or fadE15 or fadE16 or fadE18 or fadE17 or fadE20 or fadE21 or fadE22 or fadE24 or fadE23 or fadE25 or fadE26 or fadE27 or fadE29 or fadE28 or fadE30 or fadE31 or fadE32 or fadE33 or fadE34 or fadE36 or fadE35 or fadE8 or fadE19 and echA1 or echA2 or echA3 or echA4 or echA5 or echA7 or echA8 or echA9 or echA11 or echA10 or echA12 or echA13 or echA14 or echA15 or echA16 or echA17 or echA19 or echA20 or echA21 or echA6 and fadB2 or fadB3 or fadB5 or fadB4 and fadA2 or fadA3 or fadA5 or fadA6 or fadA4 or Rv0859

484. R559
   NAD + COA + FAD + TETRADECANOYL_COA → NADH + ACCOA + FADH2 + DODECANOYL_COA  (cytosol)
   Genes: fadE1 or fadE2 or Rv0215c or fadE4 or fadE5 or fadE6 or fadE7 or fadE9 or fadE10 or fadE12 or fadE13 or mbtN or fadE15 or fadE16 or fadE18 or fadE17 or fadE20 or fadE21 or fadE22 or fadE24 or fadE23 or fadE25 or fadE26 or fadE27 or fadE29 or fadE28 or fadE30 or fadE31 or fadE32 or fadE33 or fadE34 or fadE36 or fadE35 or fadE8 or fadE19 and echA1 or echA2 or echA3 or echA4 or echA5 or echA7 or echA8 or echA9 or echA11 or echA10 or echA12 or echA13 or echA14 or echA15 or echA16 or echA17 or echA19 or echA20 or echA21 or echA6 and fadB2 or fadB3 or fadB5 or fadB4 and fadA2 or fadA3 or fadA5 or fadA6 or fadA4 or Rv0859

485. R560
   NAD + COA + FAD + DODECANOYL_COA → NADH + ACCOA + FADH2 + DECANOYL_COA  (cytosol)
   Genes: fadE1 or fadE2 or Rv0215c or fadE4 or fadE5 or fadE6 or fadE7 or fadE9 or fadE10 or fadE12 or fadE13 or mbtN or fadE15 or fadE16 or fadE18 or fadE17 or fadE20 or fadE21 or fadE22 or fadE24 or fadE23 or fadE25 or fadE26 or fadE27 or fadE29 or fadE28 or fadE30 or fadE31 or fadE32 or fadE33 or fadE34 or fadE36 or fadE35 or fadE8 or fadE19 and echA1 or echA2 or echA3 or echA4 or echA5 or echA7 or echA8 or echA9 or echA11 or echA10 or echA12 or echA13 or echA14 or echA15 or echA16 or echA17 or echA19 or echA20 or echA21 or echA6 and fadB2 or fadB3 or fadB5 or fadB4 and fadA2 or fadA3 or fadA5 or fadA6 or fadA4 or Rv0859

486. R561
   NAD + COA + FAD + DECANOYL_COA → NADH + ACCOA + FADH2 + OCTANOYL_COA  (cytosol)
   Genes: fadE1 or fadE2 or Rv0215c or fadE4 or fadE5 or fadE6 or fadE7 or fadE9 or fadE10 or fadE12 or fadE13 or mbtN or fadE15 or fadE16 or fadE18 or fadE17 or fadE20 or fadE21 or fadE22 or fadE24 or fadE23 or fadE25 or fadE26 or fadE27 or fadE29 or fadE28 or fadE30 or fadE31 or fadE32 or fadE33 or fadE34 or fadE36 or fadE35 or fadE8 or fadE19 and echA1 or echA2 or echA3 or echA4 or echA5 or echA7 or echA8 or echA9 or echA11 or echA10 or echA12 or echA13 or echA14 or echA15 or echA16 or echA17 or echA19 or echA20 or echA21 or echA6 and fadB2 or fadB3 or fadB5 or fadB4 and fadA2 or fadA3 or fadA5 or fadA6 or fadA4 or Rv0859

487. R562
   NAD + COA + FAD + OCTANOYL_COA → NADH + ACCOA + FADH2 + HEXANOYL_COA  (cytosol)
   Genes: fadE1 or fadE2 or Rv0215c or fadE4 or fadE5 or fadE6 or fadE7 or fadE9 or fadE10 or fadE12 or fadE13 or mbtN or fadE15 or fadE16 or fadE18 or fadE17 or fadE20 or fadE21 or fadE22 or fadE24 or fadE23 or fadE25 or fadE26 or fadE27 or fadE29 or fadE28 or fadE30 or fadE31 or fadE32 or fadE33 or fadE34 or fadE36 or fadE35 or fadE8 or fadE19 and echA1 or echA2 or echA3 or echA4 or echA5 or echA7 or echA8 or echA9 or echA11 or echA10 or echA12 or echA13 or echA14 or echA15 or echA16 or echA17 or echA19 or echA20 or echA21 or echA6 and fadB2 or fadB3 or fadB5 or fadB4 and fadA2 or fadA3 or fadA5 or fadA6 or fadA4 or Rv0859

488. R563
   NAD + COA + FAD + HEXANOYL_COA → NADH + ACCOA + FADH2 + BUTANOYL_COA  (cytosol)
   Genes: fadE1 or fadE2 or Rv0215c or fadE4 or fadE5 or fadE6 or fadE7 or fadE9 or fadE10 or fadE12 or fadE13 or mbtN or fadE15 or fadE16 or fadE18 or fadE17 or fadE20 or fadE21 or fadE22 or fadE24 or fadE23 or fadE25 or fadE26 or fadE27 or fadE29 or fadE28 or fadE30 or fadE31 or fadE32 or fadE33 or fadE34 or fadE36 or fadE35 or fadE8 or fadE19 and echA1 or echA2 or echA3 or echA4 or echA5 or echA7 or echA8 or echA9 or echA11 or echA10 or echA12 or echA13 or echA14 or echA15 or echA16 or echA17 or echA19 or echA20 or echA21 or echA6 and fadB2 or fadB3 or fadB5 or fadB4 and fadA2 or fadA3 or fadA5 or fadA6 or fadA4 or Rv0859

489. R564
   NAD + COA + FAD + BUTANOYL_COA → NADH + 2 ACCOA + FADH2  (cytosol)
   Genes: fadE1 or fadE2 or Rv0215c or fadE4 or fadE5 or fadE6 or fadE7 or fadE9 or fadE10 or fadE12 or fadE13 or mbtN or fadE15 or fadE16 or fadE18 or fadE17 or fadE20 or fadE21 or fadE22 or fadE24 or fadE23 or fadE25 or fadE26 or fadE27 or fadE29 or fadE28 or fadE30 or fadE31 or fadE32 or fadE33 or fadE34 or fadE36 or fadE35 or fadE8 or fadE19 and echA1 or echA2 or echA3 or echA4 or echA5 or echA7 or echA8 or echA9 or echA11 or echA10 or echA12 or echA13 or echA14 or echA15 or echA16 or echA17 or echA19 or echA20 or echA21 or echA6 and fadB2 or fadB3 or fadB5 or fadB4 and fadA2 or fadA3 or fadA5 or fadA6 or fadA4 or Rv0859

490. R548
   ATP + COA + HEXACOSANOATE → PPi + AMP + HEXACOSANOYL_COA  (cytosol)
   Genes: fadD34 or fadD10 or fadD7 or fadD5 or fadD4 or fadD2 or Rv0275c or fadD30 or fadD8 or Rv0852 or fadD14 or fadD21 or fadD36 or fadD6 or mbtM or fadD12 or fadD25 or fadD24 or fadD1 or fadD31 or fadD15 or fadD35 or fadD9 or fadD26 or fadD28 or fadD22 or fadD29 or fadD13 or fadD17 or fadD18 or fadD19 or fadD3 or fadD32 or fadD23

491. R541
   ATP + COA + HEXADECANOATE → PPi + AMP + HEXADECANOYL_COA  (cytosol)
   Genes: fadD34 or fadD10 or fadD7 or fadD5 or fadD4 or fadD2 or Rv0275c or fadD30 or fadD8 or Rv0852 or fadD14 or fadD21 or fadD36 or fadD6 or mbtM or fadD12 or fadD25 or fadD24 or fadD1 or fadD31 or fadD15 or fadD35 or fadD9 or fadD26 or fadD28 or fadD22 or fadD29 or fadD13 or fadD17 or fadD18 or fadD19 or fadD3 or fadD32 or fadD23

492. R574
   MAG → GL + 0.2 HEXADECANOATE + 0.1 OCTADECANOATE + 0.1 9_OCTADECENOATE + 0.1 EICOSANOATE + 0.1 tetracosanoate + 0.1 HEXACOSANOATE + 0.1 PENTADECANOATE + 0.1 NONADECANOATE  (cytosol)
   Genes: Rv0183 or Rv2854

493. R1
   ATP + GL → GL3P + H + ADP  (cytosol)
   Genes: glpK

494. R591
   DHAP + NADH ⇌ GL3P + NAD  (cytosol)
   Genes: gpdA2 or Rv0564

495. R592
   GL3P + CDPDG ⇌ CMP + PGP  (cytosol)
   Genes: pgsA3

496. R593
   PGP → PI + PG  (cytosol)

497. CL
   0.647 CDPDG + 0.647 PG → 0.647 CMP + CL  (cytosol)
   Genes: pgsA2

498. R551
   ATP + COA + NONADECANOATE → PPi + AMP + NONADECANOYL_COA  (cytosol)
   Genes: fadD34 or fadD10 or fadD7 or fadD5 or fadD4 or fadD2 or Rv0275c or fadD30 or fadD8 or Rv0852 or fadD14 or fadD21 or fadD36 or fadD6 or mbtM or fadD12 or fadD25 or fadD24 or fadD1 or fadD31 or fadD15 or fadD35 or fadD9 or fadD26 or fadD28 or fadD22 or fadD29 or fadD13 or fadD17 or fadD18 or fadD19 or fadD3 or fadD32 or fadD23

499. R543
   ATP + COA + OCTADECANOATE → PPi + AMP + OCTADECANOYL_COA  (cytosol)
   Genes: fadD34 or fadD10 or fadD7 or fadD5 or fadD4 or fadD2 or Rv0275c or fadD30 or fadD8 or Rv0852 or fadD14 or fadD21 or fadD36 or fadD6 or mbtM or fadD12 or fadD25 or fadD24 or fadD1 or fadD31 or fadD15 or fadD35 or fadD9 or fadD26 or fadD28 or fadD22 or fadD29 or fadD13 or fadD17 or fadD18 or fadD19 or fadD3 or fadD32 or fadD23